One subsystem of Path2Models BMID000000141370, a genome-scale metabolic model of Roseiflexus castenholzii (strain DSM 13941 / HLO8): 5 reactions and 5 genes.
The model assigns no subsystems; reactions are grouped by the KEGG pathway of their KEGG reaction, so a group may be only a fragment of its pathway. Arrows are two-way because the pipeline did not curate directions.

1. L-Alanine:NAD+ oxidoreductase (deaminating), EC 1.4.1.1
   H2O + L-alanine zwitterion + NAD(+) <=> H(+) + NADH(2-) + NH4(+) + pyruvate  (intracellular)
   Genes: Rcas_3772

2. L-glutamate:NAD+ oxidoreductase (deaminating), EC 1.4.1.2, 1.4.1.3, 1.4.1.4
   H2O + NAD(+) + L-glutamate <=> H(+) + NADH(2-) + NH4(+) + 2-oxoglutarate  (intracellular)
   Genes: Rcas_0724 or Rcas_2006

3. (5-L-glutamyl)-peptide:taurine 5-glutamyltransferase, EC 2.3.2.2
   taurine + (5-L-Glutamyl)-peptide <=> a peptide + 5-Glutamyl-taurine  (intracellular)
   Genes: Rcas_1448 or Rcas_1497

4. ATP:acetate phosphotransferase, EC 2.7.2.1, 2.7.2.15
   acetyl phosphate(2-) + ADP <=> acetate + ATP  (intracellular)

5. acetyl-CoA:phosphate acetyltransferase, EC 2.3.1.8
   CoA + acetyl phosphate(2-) <=> acetyl-CoA(4-) + phosphate  (intracellular)

Genes: Rcas_3772, Rcas_0724, Rcas_2006, Rcas_1448, Rcas_1497

Subsystem: Taurine and hypotaurine metabolism